Aminobenzoate degradation in an organism or community that the file does not name
Subsystem of 645463.57.PATRIC.KEGGprot.bhi (csbl/cdifficile_diet_interactions), a genome-scale metabolic model of an organism or community that the file does not name. It holds 4 reactions and 8 genes.
The model file names no subsystems; reactions are grouped by the subsystem or pathway that their identifiers have in BiGG, VMH, KEGG or MetaCyc, so a group may be only a fragment of its pathway.
The model names genes by KEGG entries, such as din:Selin_2041. These are probably homologs, not this organism's own genes.

1. 4-Hydroxybenzoate Carboxy-Lyase (Phenol-Forming) (rxn00921_c), EC 4.1.1.61
   4-Hydroxybenzoate + H+ → Phenol + CO2  (cytosol)
   Genes: din:Selin_2041

2. Acylamide aminohydrolase (rxn03869_c), EC 3.5.1.4
   Benzamide + H2O → Benzoate + NH3  (cytosol)
   Genes: fbt:D770_25305 or lagg:B0E33_10030 or vei:Veis_0353

3. Nitrile aminohydrolase (rxn03870_c), EC 3.5.5.1
   Cyanobenzene + 2 H2O ⇌ NH3 + Benzoate  (cytosol)
   Genes: cdc:CD196_2686 or lrs:PX52LOC_04805

4. 3-hydroxy-5-oxohexanoyl-CoA:acetate CoA-transferase (rxn07623_c), EC 2.8.3.-, 2.8.3.8
   3-Hydroxy-5-oxohexanoate + Acetyl-CoA ⇌ 3-Hydroxy-5-oxohexanoyl-CoA + Acetate  (cytosol)
   Genes: cdc:CD196_2519 or cdc:CD196_2518